filtered-Reactions.tbl (DriesClose/Validation-PaRMMoSaHN): fatty acid beta-oxidation VI (peroxisome)
Organism: an organism or community that the file does not name
43 reactions and 7 genes.

1. Succinyl-CoA:acetyl-CoA C-acyltransferase, EC 2.3.1.9, 2.3.1.16
   CoA + 3-Oxoadipyl-CoA -> Acetyl-CoA + Succinyl-CoA  (cytosol)
   Genes: NOEMGP_10645 or NOEMGP_14215 or NOEMGP_15040

2. acetyl-CoA:propanoyl-CoA 2-C-acetyltransferase, EC 2.3.1.9, 2.3.1.16
   Acetyl-CoA + Propionyl-CoA <-> CoA + 2-Methylacetoacetyl-CoA  (cytosol)
   Genes: NOEMGP_10645 or NOEMGP_14215 or NOEMGP_15040

3. butanoyl-CoA:acetyl-CoA C-butanoyltransferase, EC 2.3.1.9, 2.3.1.16
   Acetyl-CoA + Butyryl-CoA <-> CoA + 3-Oxohexanoyl-CoA  (cytosol)
   Genes: NOEMGP_10645 or NOEMGP_14215 or NOEMGP_15040

4. (S)-Hydroxyhexanoyl-CoA:NAD+ oxidoreductase, EC 1.1.1.35
   NAD + (S)-Hydroxyhexanoyl-CoA <-> H+ + NADH + 3-Oxohexanoyl-CoA  (cytosol)
   Genes: NOEMGP_10635 or NOEMGP_14205 or NOEMGP_15045

5. Octanoyl-CoA:acetyl-CoA C-acyltransferase, EC 2.3.1.9, 2.3.1.16
   Acetyl-CoA + Octanoyl-CoA <-> CoA + 3-Oxodecanoyl-CoA  (cytosol)
   Genes: NOEMGP_10645 or NOEMGP_14215 or NOEMGP_15040

6. (S)-Hydroxydecanoyl-CoA:NAD+ oxidoreductase, EC 1.1.1.35
   NAD + (S)-Hydroxydecanoyl-CoA <-> H+ + NADH + 3-Oxodecanoyl-CoA  (cytosol)
   Genes: NOEMGP_10635 or NOEMGP_14205 or NOEMGP_15045

7. myristoyl-CoA:acetylCoA C-myristoyltransferase, EC 2.3.1.9, 2.3.1.16
   Acetyl-CoA + Myristoyl-CoA <-> CoA + 3-Oxopalmitoyl-CoA  (cytosol)
   Genes: NOEMGP_10645 or NOEMGP_14215 or NOEMGP_15040

8. (S)-3-Hydroxyhexadecanoyl-CoA:NAD+ oxidoreductase, EC 1.1.1.35
   NAD + (S)-3-Hydroxyhexadecanoyl-CoA <-> H+ + NADH + 3-Oxopalmitoyl-CoA  (cytosol)
   Genes: NOEMGP_10635 or NOEMGP_14205 or NOEMGP_15045

9. Decanoyl-CoA:acetyl-CoA C-acyltransferase, EC 2.3.1.9, 2.3.1.16
   Acetyl-CoA + Decanoyl-CoA <-> CoA + 3-Oxododecanoyl-CoA  (cytosol)
   Genes: NOEMGP_10645 or NOEMGP_14215 or NOEMGP_15040

10. (S)-3-Hydroxydodecanoyl-CoA:NAD+ oxidoreductase, EC 1.1.1.35
   NAD + (S)-3-Hydroxydodecanoyl-CoA <-> H+ + NADH + 3-Oxododecanoyl-CoA  (cytosol)
   Genes: NOEMGP_10635 or NOEMGP_14205 or NOEMGP_15045

11. Hexanoyl-CoA:acetyl-CoA C-acyltransferase, EC 2.3.1.9, 2.3.1.16
   Acetyl-CoA + Hexanoyl-CoA <-> CoA + 3-Oxooctanoyl-CoA  (cytosol)
   Genes: NOEMGP_10645 or NOEMGP_14215 or NOEMGP_15040

12. (S)-Hydroxyoctanoyl-CoA:NAD+ oxidoreductase, EC 1.1.1.35
   NAD + (S)-Hydroxyoctanoyl-CoA <-> H+ + NADH + 3-Oxooctanoyl-CoA  (cytosol)
   Genes: NOEMGP_10635 or NOEMGP_14205 or NOEMGP_15045

13. rxn03796, EC 2.3.1.9, 2.3.1.16
   CoA + Benzoyl acetyl-CoA <-> H+ + Acetyl-CoA + Benzoyl-CoA  (cytosol)
   Genes: NOEMGP_10645 or NOEMGP_14215 or NOEMGP_15040

14. Acyl-CoA:acetyl-CoA C-acyltransferase, EC 2.3.1.9, 2.3.1.16
   Acetyl-CoA + Acyl-CoA <-> CoA + 3-Oxoacyl-CoA  (cytosol)
   Genes: NOEMGP_10645 or NOEMGP_14215 or NOEMGP_15040

15. (3S)-3-Hydroxyacyl-CoA:NAD+ oxidoreductase, EC 1.1.1.35
   NAD + (S)-3-Hydroxyacyl-CoA <-> H+ + NADH + 3-Oxoacyl-CoA  (cytosol)
   Genes: NOEMGP_10635 or NOEMGP_14205 or NOEMGP_15045

16. Lauroyl-CoA:acetyl-CoA C-acyltransferase, EC 2.3.1.9, 2.3.1.16
   Acetyl-CoA + Lauroyl-CoA <-> CoA + 3-Oxotetradecanoyl-CoA  (cytosol)
   Genes: NOEMGP_10645 or NOEMGP_14215 or NOEMGP_15040

17. (S)-3-Hydroxytetradecanoyl-CoA:NAD+ oxidoreductase, EC 1.1.1.35
   H+ + NADH + 3-Oxotetradecanoyl-CoA -> NAD + (S)-3-Hydroxytetradecanoyl-CoA  (cytosol)
   Genes: NOEMGP_10635 or NOEMGP_14205 or NOEMGP_15045

18. rxn07681, EC 2.3.1.9, 2.3.1.16
   Acetyl-CoA + OPC6-CoA <-> CoA + 3-Oxo-OPC8-CoA  (cytosol)
   Genes: NOEMGP_10645 or NOEMGP_14215 or NOEMGP_15040

19. rxn07680, EC 1.1.1.35
   NAD + 3-Hydroxy-OPC8-CoA <-> H+ + NADH + 3-Oxo-OPC8-CoA  (cytosol)
   Genes: NOEMGP_10635 or NOEMGP_14205 or NOEMGP_15045

20. rxn07685, EC 2.3.1.9, 2.3.1.16
   Acetyl-CoA + OPC4-CoA <-> CoA + 3-Oxo-OPC6-CoA  (cytosol)
   Genes: NOEMGP_10645 or NOEMGP_14215 or NOEMGP_15040

21. rxn07684, EC 1.1.1.35
   NAD + 3-Hydroxy-OPC6-CoA <-> H+ + NADH + 3-Oxo-OPC6-CoA  (cytosol)
   Genes: NOEMGP_10635 or NOEMGP_14205 or NOEMGP_15045

22. rxn07689, EC 2.3.1.9, 2.3.1.16
   Acetyl-CoA + (+)-7-Isojasmonic acid CoA <-> CoA + 3-Oxo-OPC4-CoA  (cytosol)
   Genes: NOEMGP_10645 or NOEMGP_14215 or NOEMGP_15040

23. rxn07688, EC 1.1.1.35
   NAD + 3-Hydroxy-OPC4-CoA <-> H+ + NADH + 3-Oxo-OPC4-CoA  (cytosol)
   Genes: NOEMGP_10635 or NOEMGP_14205 or NOEMGP_15045

24. rxn07727, EC 2.3.1.9, 2.3.1.16
   Acetyl-CoA + (4Z,7Z,10Z,13Z,16Z,19Z)-Docosahexaenoyl-CoA <-> CoA + (6Z,9Z,12Z,15Z,18Z,21Z)-3-Oxotetracosahexa-6,9,12,15,18,21-enoyl-CoA  (cytosol)
   Genes: NOEMGP_10645 or NOEMGP_14215 or NOEMGP_15040

25. rxn07743, EC 2.3.1.9, 2.3.1.16
   Acetyl-CoA + (4Z,7Z,10Z,13Z,16Z)-Docosapentaenoyl-CoA <-> CoA + (6Z,9Z,12Z,15Z,18Z)-3-Oxotetracosapenta-6,9,12,15,18-enoyl-CoA  (cytosol)
   Genes: NOEMGP_10645 or NOEMGP_14215 or NOEMGP_15040

26. 7-methyl-3-oxo-6-octenoyl-CoA:acetyl-CoA C-acyltransferase, EC 2.3.1.9, 2.3.1.16
   CoA + 7-Methyl-3-oxo-6-octenoyl-CoA <-> Acetyl-CoA + 5-Methylhex-4-enoyl-CoA  (cytosol)
   Genes: NOEMGP_10645 or NOEMGP_14215 or NOEMGP_15040

27. 3-methylcrotonyl-CoA:acetyl-CoA C-acyltransferase, EC 2.3.1.9, 2.3.1.16
   CoA + 5-Methyl-3-oxo-4-hexenoyl-CoA <-> H+ + Acetyl-CoA + Dimethylacryloyl-CoA  (cytosol)
   Genes: NOEMGP_10645 or NOEMGP_14215 or NOEMGP_15040

28. (S)-3-Hydroxybutanoyl-CoA:NAD+ oxidoreductase, EC 1.1.1.35
   NAD + (S)-3-Hydroxybutyryl-CoA <-> H+ + NADH + Acetoacetyl-CoA  (cytosol)
   Genes: NOEMGP_10635 or NOEMGP_14205 or NOEMGP_15045

29. 3alpha,7alpha,24-trihydroxy-5beta-cholestanoyl-CoA:NAD+ oxidoreductase, EC 1.1.1.35
   NAD + 3alpha,7alpha,24-Trihydroxy-5beta-cholestanoyl-CoA <-> H+ + NADH + 3alpha,7alpha-Dihydroxy-5beta-24-oxocholestanoyl-CoA  (cytosol)
   Genes: NOEMGP_10635 or NOEMGP_14205 or NOEMGP_15045

30. acetyl-CoA C-acyltransferase, putative / 3-ketoacyl-CoA thiolase, putative, EC 2.3.1.9, 2.3.1.16
   CoA + 3alpha,7alpha-Dihydroxy-5beta-24-oxocholestanoyl-CoA -> Propionyl-CoA + Chenodeoxyglycocholoyl-CoA  (cytosol)
   Genes: NOEMGP_10645 or NOEMGP_14215 or NOEMGP_15040

31. 3alpha,7alpha,12alpha,24-tetrahydroxy-5beta-cholestanoyl-CoA:NAD+ oxidoreductase, EC 1.1.1.35
   NAD + 3alpha,7alpha,12alpha,24-Tetrahydroxy-5beta-cholestanoyl-CoA <-> H+ + NADH + 3alpha,7alpha,12alpha-Trihydroxy-5beta-24-oxocholestanoyl-CoA  (cytosol)
   Genes: NOEMGP_10635 or NOEMGP_14205 or NOEMGP_15045

32. 3alpha,7alpha,12alpha,24-tetrahydroxy-5beta-cholestanoyl-CoA:NAD+ oxidoreductase, EC 1.1.1.35
   NAD + (24R,25R)-3alpha,7alpha,12alpha,24-Tetrahydroxy-5beta-cholestan-26- oyl-CoA <-> H+ + NADH + 3alpha,7alpha,12alpha-Trihydroxy-5beta-24-oxocholestanoyl-CoA  (cytosol)
   Genes: NOEMGP_10635 or NOEMGP_14205 or NOEMGP_15045

33. (3S)-3-Hydroxyacyl-CoA:NAD+ oxidoreductase, EC 1.1.1.35
   NAD + (Hydroxymethylphenyl)succinyl-CoA <-> H+ + NADH + Benzoylsuccinyl-CoA  (cytosol)
   Genes: NOEMGP_10635 or NOEMGP_14205 or NOEMGP_15045

34. (S)-3-hydroxyacyl-CoA:NAD+ oxidoreductase, EC 1.1.1.35
   H+ + NADH + 3-Oxoadipyl-CoA -> NAD + (3S)-3-Hydroxyadipyl-CoA  (cytosol)
   Genes: NOEMGP_10635 or NOEMGP_14205 or NOEMGP_15045

35. 3-hydroxy-5-methylhex-4-enoyl-CoA:NAD+ oxidoreductase, EC 1.1.1.35
   NAD + 3-Hydroxy-5-methylhex-4-enoyl-CoA <-> H+ + NADH + 5-Methyl-3-oxo-4-hexenoyl-CoA  (cytosol)
   Genes: NOEMGP_10635 or NOEMGP_14205 or NOEMGP_15045

36. 3-hydroxyacyl-CoA dehydrogenase (3-oxooctadecanoyl-CoA), EC 1.1.1.35
   NAD + (S)-3-Hydroxyoctadecanoyl-CoA -> H+ + NADH + 3-Oxostearoyl-CoA  (cytosol)
   Genes: NOEMGP_10635 or NOEMGP_14205 or NOEMGP_15045

37. 3-ketoacyl-CoA thiolase, EC 2.3.1.9, 2.3.1.16
   CoA + 3-Oxostearoyl-CoA -> H+ + Acetyl-CoA + Palmitoyl-CoA  (cytosol)
   Genes: NOEMGP_10645 or NOEMGP_14215 or NOEMGP_15040

38. acyl-CoA oxidase (hexadecanoyl-CoA), peroxisomal, EC 1.3.3.6
   O2 + Palmitoyl-CoA -> H2O2 + (2E)-Hexadecenoyl-CoA  (cytosol)
   Genes: NOEMGP_14465

39. acyl-CoA oxidase (octadecanoyl-CoA), peroxisomal, EC 1.3.3.6
   H+ + O2 + strcoa -> H2O2 + (2E)-Octadecenoyl-CoA  (cytosol)
   Genes: NOEMGP_14465

40. acyl-CoA oxidase, EC 1.3.3.6
   O2 + Myristoyl-CoA -> H2O2 + (2E)-Tetradecenoyl-CoA  (cytosol)
   Genes: NOEMGP_14465

41. acyl-CoA oxidase (dodecanoyl-CoA), peroxisomal, EC 1.3.3.6
   O2 + Lauroyl-CoA -> H2O2 + (2E)-Dodecenoyl-CoA  (cytosol)
   Genes: NOEMGP_14465

42. acyl-CoA oxidase (decanoyl-CoA), peroxisomal, EC 1.3.3.6
   O2 + Decanoyl-CoA -> H2O2 + (2E)-Decenoyl-CoA  (cytosol)
   Genes: NOEMGP_14465

43. 3-Hydroxy-2-methylpropanoate:NAD+ oxidoreductase, EC 1.1.1.35
   NAD + (2R)-3-hydroxy-2-methylpropanoate <-> H+ + NADH + (2S)-2-methyl-3-oxopropanoate  (cytosol)
   Genes: NOEMGP_10635 or NOEMGP_14205 or NOEMGP_15045